267671.5 (emmamglass/PATHGENN): Benzoate degradation
Organism: Leptospira interrogans serovar Copenhageni str. Fiocruz L1-130
5 reactions and 6 genes.
The model file names no subsystems; reactions are grouped by the subsystem or pathway that their identifiers have in BiGG, VMH, KEGG or MetaCyc, so a group may be only a fragment of its pathway.
Gene identifiers with a prefix, such as lic:LIC_11585, appear to be sequence matches in KEGG and can belong to other species.

- 2-Hydroxymuconate <=> 4-Oxalocrotonate in the cytosol. 4-oxalocrotonate tautomerase (EC 5.3.2.-, 5.3.2.6), encoded by lic:LIC_11585.
- 3-Hydroxypimelyl-CoA + NAD <=> 3-Ketopimelyl-CoA + NADH + H+ in the cytosol. 3-hydroxypimeloyl-CoA:NAD+ oxidoreductase (EC 1.1.1.259), encoded by vcp:H9L18_12175.
- 3-Ketopimelyl-CoA + CoA <=> Glutaryl-CoA + Acetyl-CoA in the cytosol. dicarboxylate 3oxoacyl-coa thiolase (c7:0) (EC 2.3.1.-), encoded by lic:LIC_13279 or lil:LA_2689.
- 4-Carboxymuconolactone + H+ => CO2 + 3-oxoadipate-enol-lactone in the cytosol. 4-Carboxymuconolactone carboxy-lyase (EC 4.1.1.44), encoded by fad:CDH04_06500.
- 3-oxoadipate-enol-lactone + H2O <=> 3-Oxoadipate + H+ in the cytosol. 4-Carboxymethylbut-3-en-4-olide enol-lactonohydrolase (EC 3.1.1.24), encoded by pmy:Pmen_1295.